# Glycerolipid metabolism - Anaplasma marginale Dawn
KEGG pathway amw00561
Organism: Anaplasma marginale Dawn (Prokaryotes > Bacteria > Alphaproteobacteria > Anaplasma)
Projected from a reference pathway through KEGG orthologs, so not all of it need apply to this organism.
Class: Metabolism > Lipid metabolism

## Reactions
* 1-Acyl-sn-glycerol 3-phosphate => Phosphatidate. Phosphatidate + CoA <=> 1-Acyl-sn-glycerol 3-phosphate + Acyl-CoA (R02241, EC 2.3.1.51). Catalysed by 1-acyl-sn-glycerol-3-phosphate acyltransferase: U370_04620.
* Acyl phosphate + sn-Glycerol 3-phosphate => 1-Acyl-sn-glycerol 3-phosphate. Acyl phosphate + sn-Glycerol 3-phosphate <=> 1-Acyl-sn-glycerol 3-phosphate + Orthophosphate (R12241, EC 2.3.1.275). Catalysed by acyl phosphate:glycerol-3-phosphate acyltransferase: U370_04865.
* Acyl-[acyl-carrier protein] => Acyl phosphate. Acyl-[acyl-carrier protein] + Orthophosphate <=> Acyl phosphate + Acyl-carrier protein (R12240, EC 2.3.1.274). Catalysed by phosphate acyltransferase: U370_03280.
